One subsystem of EMBL GEMs Prevotella baroniae DSM 16972 JCM 13447, a genome-scale metabolic model of Prevotella baroniae DSM 16972 JCM 13447: 3 reactions and 4 genes.
The model file names no subsystems; reactions are grouped by the subsystem or pathway that their identifiers have in BiGG, VMH, KEGG or MetaCyc, so a group may be only a fragment of its pathway.

reaction | equation | compartment | EC | gene rule | PMID
Fumarate reductase / succinate dehydrogenase (irreversible) (periplasmic, membrane potential dissipating) | Menaquinone 8 [cytosol] + Succinate [cytosol] + 2 H+ [periplasm] -> Fumarate [cytosol] + 2 H+ [cytosol] + Menaquinol 8 [cytosol] | several | - | WP_021590789.1 and WP_025882186.1 and WP_025882187.1 | -
Isobutyryl-CoA mutase | Butanoyl-CoA <-> Isobutyryl-CoA | cytosol | 5.4.99.13 | - | -
Pyruvate,phosphate dikinase. | ATP + Phosphate + Pyruvate -> AMP + H+ + Phosphoenolpyruvate + Diphosphate | cytosol | 2.7.9.1 | WP_025881192.1 | -

Genes: WP_021590789.1, WP_025882186.1, WP_025882187.1, WP_025881192.1

Subsystem: Central Metabolism